One subsystem of AGORA2 Escherichia coli FRIK1997, a genome-scale metabolic model of Escherichia coli FRIK1997, version 2.01: 9 reactions and 14 genes.

- 3,4-Dihydroxymandelaldehyde + H+ + NADH ⇌ 3,4-Dihydroxyphenylethyleneglycol + NAD+ in the cytosol. 3, 4-Dihydroxyphenylethyleneglycol:NAD+ Oxidoreductase (EC 1.1.1.1), encoded by BC48_RS28295 or BC48_RS09860 or BC48_RS11660 or BC48_RS02695. Rhea 31150; KEGG R04880; MetaNetX MNXR94833.
- 2,5-dihydroxybenzoate + O2 ⇌ H+ + Maleylpyruvate in the cytosol. Gentisate:oxygen 1,2-oxidoreductase (decyclizing), encoded by WP_000131688.1 or BC48_RS16750.
- Maleylpyruvate ⇌ 3-Fumarylpyruvate in the cytosol. 3-Maleylpyruvate cis-trans-isomerase, encoded by WP_000861334.1.
- L-Arogenate + NAD+ ⇌ CO2 + NADH + L-tyrosine in the cytosol. Arogenate dehydrogenase (NAD+) (EC 1.3.1.43), encoded by 1005480.3.3528_10_23.peg. MetaNetX MNXR7251.
- S-Adenosyl-L-methionine + NADPH + L-tyrosine ⇌ 5-Deoxyadenosine + H+ + Iminoglycine + L-methionine + NADP+ + p-Cresol in the cytosol. 2-iminoacetate synthase, encoded by 1005480.3.5082.peg.
- 2-Oxoglutarate + L-tyrosine ⇌ 3-(4-hydroxyphenyl)pyruvate + L-glutamate in the cytosol. Tyrosine Transaminase (EC 2.6.1.1, 2.6.1.5, 2.6.1.57, 2.6.1.9), encoded by 1005480.3.1189_16_21.peg or 1005480.3.1189_16_21.peg or 1005480.3.2849_20.peg or 1005480.3.5153_16.peg. KEGG R00734; MetaNetX MNXR105000.
- 2 3-(4-hydroxyphenyl)pyruvate + O2 → 2 4-hydroxyphenylacetate + 2 CO2 in the cytosol. 4-Hydroxyphenylpyruvate:oxygen oxidoreductase (decarboxylating), encoded by WP_000815358.1.
- NAD+ + Prephenate → 3-(4-hydroxyphenyl)pyruvate + CO2 + NADH in the cytosol. prephenate dehydrogenase (EC 1.3.1.12), encoded by 1005480.3.3528_10_23.peg. MetaNetX MNXR4402.
- NADP+ + Prephenate → 3-(4-hydroxyphenyl)pyruvate + CO2 + NADPH in the cytosol. PrephenateNADP+ oxidoreductase(decarboxylating) (EC 1.3.1.13), encoded by BC48_RS19045. MetaNetX MNXR4403.

Genes: 1005480.3.5082.peg, BC48_RS28295, BC48_RS09860, BC48_RS11660, BC48_RS02695, WP_000815358.1, WP_000131688.1, BC48_RS16750, 1005480.3.3528_10_23.peg, WP_000861334.1, BC48_RS19045, 1005480.3.1189_16_21.peg, 1005480.3.2849_20.peg, 1005480.3.5153_16.peg

Subsystem: Tyrosine metabolism